filtered-Reactions.tbl (DriesClose/Validation-PaRMMoSaHN): homocysteine and cysteine interconversion
Organism: an organism or community that the file does not name
15 reactions and 7 genes.

1. L-Cystine L-Cysteine-lyase (deaminating), EC 4.4.1.1, 4.2.1.15
   H2O + L-Cystine <=> Pyruvate + NH3 + Thiocysteine  (cytosol)
   Genes: HFBJIN_01355 or HFBJIN_01360 or HFBJIN_03410

2. Selenomethionine methanethiol-lyase (deaminating), EC 4.4.1.11
   H2O + Selenomethionine <=> NH3 + 2-Oxobutyrate + Methaneselenol  (cytosol)
   Genes: HFBJIN_01355 or HFBJIN_01360 or HFBJIN_03310 or HFBJIN_03375 or HFBJIN_03410 or HFBJIN_04290 or HFBJIN_18215

3. Selenocystathionine Lysteine-lyase (deaminating), EC 4.4.1.1, 4.2.1.15
   H2O + Selenocystathionine <=> NH3 + 2-Oxobutyrate + Selenocysteine  (cytosol)
   Genes: HFBJIN_01355 or HFBJIN_01360 or HFBJIN_03410

4. O-Acetylhomoserine succinate-lyase (adding cysteine), EC 2.5.1.48
   Selenocysteine + O-Acetylhomoserine <=> H+ + Acetate + Selenocystathionine  (cytosol)
   Genes: HFBJIN_01360 or HFBJIN_03410

5. O-Acetyl-L-homoserine succinate-lyase (adding cysteine), EC 2.5.1.48
   O-Acetyl-L-homoserine + L-Cysteine <=> H+ + Acetate + Cystathionine  (cytosol)
   Genes: HFBJIN_01360 or HFBJIN_03410

6. L-cystathionine cysteine-lyase (deaminating; 2-oxobutanoate-forming), EC 4.4.1.1, 4.2.1.15
   H2O + Cystathionine => NH3 + 2-Oxobutyrate + L-Cysteine  (cytosol)
   Genes: HFBJIN_01355 or HFBJIN_01360 or HFBJIN_03410

7. L-Cysteine hydrogen-sulfide-lyase (deaminating; pyruvate-forming), EC 4.4.1.1, 4.2.1.15
   H2O + L-Cysteine => H+ + Pyruvate + NH3 + H2S  (cytosol)
   Genes: HFBJIN_01355 or HFBJIN_01360 or HFBJIN_03410

8. O4-succinyl-L-homoserine:hydrogen sulfide S-(3-amino-3-carboxypropyl)transferase, EC 2.5.1.48
   H2S + O-Succinyl-L-homoserine <=> Succinate + Homocysteine  (cytosol)
   Genes: HFBJIN_01360 or HFBJIN_03410

9. O-Succinyl-L-homoserine succinate-lyase (adding cysteine), EC 2.5.1.48
   H+ + Succinate + Cystathionine <=> L-Cysteine + O-Succinyl-L-homoserine  (cytosol)
   Genes: HFBJIN_01360 or HFBJIN_03410

10. O-Succinyl-L-homoserine succinate-lyase (adding cysteine), EC 2.5.1.48
   L-Cysteine + O-Succinyl-L-homoserine <=> H+ + Succinate + (2R)-2-azaniumyl-4-{[(2R)-2-azaniumyl-2-carboxylatoethyl]sulfanyl}butanoate  (cytosol)
   Genes: HFBJIN_01360 or HFBJIN_03410

11. O4-succinyl-L-homoserine:L-selenocysteine Se-(3-amino-3-carboxypropyl)transferase, EC 2.5.1.48
   Selenocysteine + O-Succinylhomoserine <=> H+ + Succinate + Selenocystathionine  (cytosol)
   Genes: HFBJIN_01360 or HFBJIN_03410

12. O-phosphorylhomoserine:selenocysteine Se-(3-amino-3-carboxypropyl)transferase, EC 2.5.1.48
   Selenocysteine + O-Phosphorylhomoserine <=> Phosphate + H+ + Selenocystathionine  (cytosol)
   Genes: HFBJIN_01360 or HFBJIN_03410

13. O-succinylhomoserine lyase (methanethiol), EC 2.5.1.48
   MTTL + O-Succinyl-L-homoserine => H+ + L-Methionine + Succinate  (cytosol)
   Genes: HFBJIN_01360 or HFBJIN_03410

14. O-phosphorylhomoserine:selenocysteine Se-(3-amino-3-carboxypropyl)transferase, EC 2.5.1.48
   O-Phospho-L-homoserine + Selenocysteine => Phosphate + Selenocystathionine  (cytosol)
   Genes: HFBJIN_01360 or HFBJIN_03410

15. 2-Aminobut-2-enoate aminohydrolase (spontaneous), EC 4.4.1.2
   H2O + 2-Aminobut-2-enoate => NH3 + 2-Oxobutyrate  (cytosol)
   Genes: HFBJIN_01355 or HFBJIN_01360 or HFBJIN_03310 or HFBJIN_03375 or HFBJIN_03410 or HFBJIN_04290 or HFBJIN_18215